One subsystem of NM10 (wtscott31/megasphaera-mjr8396c-gem), a genome-scale metabolic model of an organism or community that the file does not name: 3 reactions and 3 genes.

reaction | equation | compartment | EC | gene rule | PMID
GTP 8,9-lyase (cyclic pyranopterin monophosphate-forming) | H2O + GTP → H+ + PPi + 8-amino-2,12,12-trihydroxy-4,4a,5a,6,9,10,11,11a,12,12a-decahydro-[1,3,2]dioxaphosphinino[4',5':5,6]pyrano[3,2-g]pteridine 2-oxide | cytosol | 4.1.99.22 | APHY01000055_1_9 | -
RXN-9787 | L-Cysteine + a [ThiI sulfur-carrier protein]-L-cysteine → L-Alanine + a ThiI persulfide | cytosol | 2.8.1.7 | APHY01000022_1_24 or APHY01000060_1_25 | -
RXN-9788 | 2 Reducedferredoxin + a ThiI persulfide + Adenylated-ThiS-Proteins → AMP + 2 Oxidizedferredoxin + a [ThiI sulfur-carrier protein]-L-cysteine + C-terminal Gly-NH-CH(2)-C(O)SH residue | cytosol | 2.8.1.7 | APHY01000022_1_24 or APHY01000060_1_25 | -

Genes: APHY01000055_1_9, APHY01000022_1_24, APHY01000060_1_25

Subsystem: molybdopterin biosynthesis